GCA_010120595.1 (dienerlab/2026_strain_course): L-tyrosine degradation IV (to 4-methylphenol)
Organism: an organism or community that the file does not name
12 reactions and 2 genes.

reaction | equation | compartment | EC | gene rule | PMID
methionine aminotransferase | L-Tyrosine + 4-methylthio 2-oxobutyrate ⇌ L-Methionine + p-hydroxyphenylpyruvate | cytosol | 2.6.1.1, 2.6.1.57, 2.6.1.5, 2.6.1.27 | CP038020_1_1385 or CP038020_1_433 | -
2-keto-4-methylthiobutyrate transamination | L-Glutamate + 4-methylthio 2-oxobutyrate ⇌ L-Methionine + 2-Oxoglutarate | cytosol | 2.6.1.1, 2.6.1.57, 2.6.1.27 | CP038020_1_1385 or CP038020_1_433 | -
L-Aspartate:2-oxoglutarate aminotransferase | 2-Oxoglutarate + L-Aspartate ⇌ L-Glutamate + Oxaloacetate | cytosol | 2.6.1.1, 2.6.1.57, 2.6.1.27 | CP038020_1_1385 or CP038020_1_433 | -
L-Tryptophan:2-oxoglutarate aminotransferase | 2-Oxoglutarate + L-Tryptophan ⇌ L-Glutamate + Indolepyruvate | cytosol | 2.6.1.1, 2.6.1.57, 2.6.1.27 | CP038020_1_1385 or CP038020_1_433 | -
L-Phenylalanine:2-oxoglutarate aminotransferase | 2-Oxoglutarate + L-Phenylalanine ⇌ L-Glutamate + Phenylpyruvate | cytosol | 2.6.1.1, 2.6.1.57, 2.6.1.27 | CP038020_1_1385 or CP038020_1_433 | -
L-Tyrosine:2-oxoglutarate aminotransferase | 2-Oxoglutarate + L-Tyrosine ⇌ L-Glutamate + p-hydroxyphenylpyruvate | cytosol | 2.6.1.1, 2.6.1.57, 2.6.1.27 | CP038020_1_1385 or CP038020_1_433 | -
L-Cysteine:2-oxoglutarate aminotransferase | 2-Oxoglutarate + L-Cysteine ⇌ L-Glutamate + Mercaptopyruvate | cytosol | 2.6.1.1, 2.6.1.57, 2.6.1.27 | CP038020_1_1385 or CP038020_1_433 | -
L-Cysteate:2-oxoglutarate aminotransferase | 2-Oxoglutarate + L-Cysteate ⇌ L-Glutamate + 3-Sulfopyruvate | cytosol | 2.6.1.1, 2.6.1.57, 2.6.1.27 | CP038020_1_1385 or CP038020_1_433 | -
3-Sulfino-L-alanine:2-oxoglutarate aminotransferase | 2-Oxoglutarate + 3-Sulfinoalanine ⇌ L-Glutamate + 3-Sulfinopyruvate | cytosol | 2.6.1.1, 2.6.1.57, 2.6.1.27 | CP038020_1_1385 or CP038020_1_433 | -
5-Hydroxy-L-tryptophan:2-oxoglutarate aminotransferase | 2-Oxoglutarate + 5-Hydroxy-L-tryptophan ⇌ L-Glutamate + 5-Hydroxyindolepyruvate | cytosol | 2.6.1.1, 2.6.1.57, 2.6.1.27 | CP038020_1_1385 or CP038020_1_433 | -
L-erythro-4-Hydroxyglutamate:2-oxoglutarate aminotransferase | 2-Oxoglutarate + (2S,4R)-2-amino-4-hydroxypentanedioate ⇌ L-Glutamate + (2R)-2-hydroxy-4-oxopentanedioate | cytosol | 2.6.1.1, 2.6.1.57, 2.6.1.27 | CP038020_1_1385 or CP038020_1_433 | -
L-arogenate:2-oxoglutarate aminotransferase | Oxaloacetate + Pretyrosine ⇌ L-Aspartate + Prephenate | cytosol | 2.6.1.1, 2.6.1.57, 2.6.1.27 | CP038020_1_1385 or CP038020_1_433 | -

Genes: CP038020_1_1385, CP038020_1_433